One subsystem of iDJ1518 (MetaSys-LISBP/ethanolamine_metabolism), a genome-scale metabolic model of Escherichia coli str. K-12 substr. MG1655: 9 reactions and 10 genes.
The model file names no subsystems; reactions are grouped by the subsystem or pathway that their identifiers have in BiGG, VMH, KEGG or MetaCyc, so a group may be only a fragment of its pathway.

1. Aminoacetone:oxygen oxidoreductase(deaminating)(flavin-containing), EC 1.4.3.21, 1.4.3.4, 1.4.3.6
   Aminoacetone + H2O + O2 -> Hydrogen peroxide + Methylglyoxal + Ammonium  (cytosol)

2. Aldose reductase (methylglyoxal), EC 1.1.1, 1.1.1.-
   H+ + Methylglyoxal + NADPH -> Acetol cytosol + NADP+  (cytosol)
   Genes: dkgA [b3012] or dkgB [b0207] or yeaE [b1781] or gpr [b3001]

3. Aldose reductase (methylglyoxal) (nadh)
   H+ + Methylglyoxal + NADH -> Acetol cytosol + NAD+  (cytosol)
   Genes: ydjG [b1771]

4. Glyoxalase III, EC 4.2.1.130
   H2O + Methylglyoxal -> H+ + D-Lactate  (cytosol)
   Genes: hchA [b1967]

5. D-Lactaldehyde:NAD+ 1-oxidoreductase, EC 1.1.1.78, 1.1.1.79
   H+ + Methylglyoxal + NADH -> D-Lactaldehyde + NAD+  (cytosol)
   Genes: gldA [b3945]

6. L-Lactaldehyde:NADP+ 1-oxidoreductase, EC 1.1.1.283, 1.2.1.49
   H+ + Methylglyoxal + NADPH -> L-Lactaldehyde + NADP+  (cytosol)

7. Lactoylglutathione lyase, EC 4.4.1.5
   Reduced glutathione + Methylglyoxal -> (R)-S-Lactoylglutathione  (cytosol)
   Genes: gloA [b1651]

8. Hydroxyacylglutathione hydrolase, EC 3.1.2.6
   H2O + (R)-S-Lactoylglutathione -> Reduced glutathione + H+ + D-Lactate  (cytosol)
   Genes: gloB [b0212]

9. Methylglyoxal synthase, EC 4.2.3.3
   Dihydroxyacetone phosphate -> Methylglyoxal + Phosphate  (cytosol)
   Genes: mgsA [b0963]

Genes: dkgA, dkgB, yeaE, gpr, ydjG, gloB, hchA, gldA, gloA, mgsA

Subsystem: Methylglyoxal Metabolism